One subsystem of Mus musculus (cnapy-org/metabolic-pathway-maps), a genome-scale metabolic model of Mus musculus: 508 reactions and 154 genes (part 1 of 3).

1. N1-Methylnicotinamide transport
   1 Methylnicotinamide C7H9N2O [cytosol] + ATP [cytosol] + H2O [cytosol] -> 1 Methylnicotinamide C7H9N2O [extracellular space] + ADP [cytosol] + H+ [cytosol] + Phosphate [cytosol]

2. 24,25DHVITD2t
   2425dhvitd2 c [cytosol] -> 2425dhvitd2 c [extracellular space]

3. 24,25DHVITD3t
   2425dhvitd3 c [cytosol] -> 2425dhvitd3 c [extracellular space]

4. Xenobiotic transport
   24nph c [extracellular space] <-> 24nph c [cytosol]

5. 2 hydroxybutyrate cotransport with proton
   2 Hydroxybutyrate C4H7O3 [extracellular space] + H+ [extracellular space] <-> 2 Hydroxybutyrate C4H7O3 [cytosol] + H+ [cytosol]
   Genes: Slc16a7 or Slc16a3 or Slc16a1

6. 2-methylcitrate transport via diffusion
   2-Methylcitrate [cytosol] <-> 2-Methylcitrate [extracellular space]

7. 3,4-Dihydroxyphenylethyleneglycol transport (diffusion)
   3,4-Dihydroxyphenylethyleneglycol [cytosol] <-> 3,4-Dihydroxyphenylethyleneglycol [extracellular space]

8. 3-amino-isobutyrate transport
   3aib c [cytosol] -> 3aib c [extracellular space]

9. 3MLDA extracellular transport via diffusion
   3mlda c [cytosol] <-> 3mlda c [extracellular space]

10. Xenobiotic transport
   4hdebrisoquine c [extracellular space] <-> 4hdebrisoquine c [cytosol]

11. 4-methylpentanal transport
   4mptnl c [cytosol] <-> 4mptnl c [extracellular space]

12. Xenobiotic transport
   4mtolbutamide c [extracellular space] <-> 4mtolbutamide c [cytosol]

13. Xenobiotic transport
   4nphsf c [extracellular space] <-> 4nphsf c [cytosol]

14. Xenobiotic transport
   4nph c [extracellular space] <-> 4nph c [cytosol]

15. 4-Pyridoxal secretion
   4pyrdx c [cytosol] + ATP [cytosol] + H2O [cytosol] -> 4pyrdx c [extracellular space] + ADP [cytosol] + H+ [cytosol] + Phosphate [cytosol]

16. Glucuronidated compound transport
   5adtststeroneglc c [cytosol] + ATP [cytosol] + H2O [cytosol] -> 5adtststeroneglc c [extracellular space] + ADP [cytosol] + H+ [cytosol] + Phosphate [cytosol]
   Genes: Abcc1

17. Sulfonated testosterone transport
   5adtststerones c [cytosol] <-> 5adtststerones c [extracellular space]

18. 5 alpha dihydrotesterone transport
   5adtststerone c [extracellular space] <-> 5adtststerone c [cytosol]

19. Xenobiotic transport
   5homeprazole c [extracellular space] <-> 5homeprazole c [cytosol]

20. 5-hydroxy-L-tryptophan secretion via secretory vesicle (ATP driven)
   3 5htrp c [cytosol] + 2 ATP [cytosol] + 2 H2O [cytosol] -> 3 5htrp c [extracellular space] + 2 ADP [cytosol] + 2 H+ [cytosol] + 2 Phosphate [cytosol]
   Genes: Slc18a1 or Slc18a2

21. Hydroxylated testosterone transport
   6htststerone c [cytosol] <-> 6htststerone c [extracellular space]

22. ABTti
   L Arabinitol C5H12O5 [cytosol] -> L Arabinitol C5H12O5 [extracellular space]

23. Acetoacetate transport via proton symport
   Acetoacetate [extracellular space] + H+ [extracellular space] <-> Acetoacetate [cytosol] + H+ [cytosol]
   Genes: Slc16a1 or Slc16a7

24. Acetaldehyde reversible transport
   Acetaldehyde [extracellular space] <-> Acetaldehyde [cytosol]

25. Acetyl-coa transport
   Acetyl-CoA [cytosol] <-> Acetyl-CoA [golgi apparatus]
   Genes: Slc33a1

26. Acetone transport via proton symport
   Acetone [extracellular space] + H+ [extracellular space] <-> Acetone [cytosol] + H+ [cytosol]
   Genes: Slc16a3 or Slc16a1 or Slc16a7

27. Blood group intracellular transport
   Acgalfucgalacgalfuc12gal14acglcgalgluside hs c [extracellular space] <-> Acgalfucgalacgalfuc12gal14acglcgalgluside hs c [cytosol]

28. Blood group intracellular transport
   Acgalfucgalacgalfucgalacglcgal14acglcgalgluside hs c [extracellular space] <-> Acgalfucgalacgalfucgalacglcgal14acglcgalgluside hs c [cytosol]

29. Acetylcholine secretion via secretory vesicle (ATP driven)
   3 Ach c [cytosol] + 2 ATP [cytosol] + 2 H2O [cytosol] -> 3 Ach c [extracellular space] + 2 ADP [cytosol] + 2 H+ [cytosol] + 2 Phosphate [cytosol]
   Genes: Slc18a3

30. ACN13ACNGALGBSIDEte
   Acn13acngalgbside hs c [cytosol] <-> Acn13acngalgbside hs c [extracellular space]

31. ACN23ACNGALGBSIDEte
   Acn23acngalgbside hs c [cytosol] <-> Acn23acngalgbside hs c [extracellular space]

32. Blood group intracellular transport
   Acnacngal14acglcgalgluside hs c [extracellular space] <-> Acnacngal14acglcgalgluside hs c [cytosol]

33. ACNACNGALGBSIDEte
   Acnacngalgbside hs c [cytosol] <-> Acnacngalgbside hs c [extracellular space]

34. Blood group intracellular transport
   Acngalacglcgal14acglcgalgluside hs c [extracellular space] <-> Acngalacglcgal14acglcgalgluside hs c [cytosol]

35. Acetate reversible transport via proton symport
   Acetate [extracellular space] + H+ [extracellular space] <-> Acetate [cytosol] + H+ [cytosol]

36. Adenine transport via diffusion
   Adenine [extracellular space] <-> Adenine [cytosol]
   Genes: Slc29a2

37. Adenosine facilated transport in cytosol
   Adenosine [extracellular space] <-> Adenosine [cytosol]
   Genes: Slc29a2 or Slc29a1

38. Adenosine transport (Na/Adn cotransport)
   Adenosine [extracellular space] + Sodium [extracellular space] -> Adenosine [cytosol] + Sodium [cytosol]
   Genes: Slc28a3 or Slc28a1 or Slc28a1 or Slc28a2

39. Adenosine transport (1:2 Na/Adn cotransport)
   Adenosine [extracellular space] + 2 Sodium [extracellular space] -> Adenosine [cytosol] + 2 Sodium [cytosol]
   Genes: Slc28a3

40. ADPribose transport
   ADPribose [extracellular space] -> ADPribose [cytosol]
   Genes: Cd38

41. Adrenaline secretion via secretory vesicle (ATP driven)
   3 Adrnl c [cytosol] + 2 ATP [cytosol] + 2 H2O [cytosol] -> 2 ADP [cytosol] + 3 Adrnl c [extracellular space] + 2 H+ [cytosol] + 2 Phosphate [cytosol]
   Genes: Slc18a1 or Slc18a2

42. Xenobiotic transport
   Aflatoxin c [extracellular space] <-> Aflatoxin c [cytosol]

43. Glucuronidated compound transport
   Ahandrostanglc c [cytosol] + ATP [cytosol] + H2O [cytosol] -> ADP [cytosol] + Ahandrostanglc c [extracellular space] + H+ [cytosol] + Phosphate [cytosol]
   Genes: Abcc1

44. 1-Alkyl 2-Acylglycerol 3-Phosphocholine Transport, Vescicular
   Ak2lgchol hs c [extracellular space] <-> Ak2lgchol hs c [cytosol]

45. AKGt4 3
   2-Oxoglutarate [extracellular space] + 3 Sodium [extracellular space] <-> 2-Oxoglutarate [cytosol] + 3 Sodium [cytosol]
   Genes: Slc13a3 or Slc13a3

46. Aldosterone transport
   Aldstrn c [cytosol] <-> Aldstrn c [extracellular space]

47. Glucuronidated compound transport
   Andrstrnglc c [cytosol] + ATP [cytosol] + H2O [cytosol] -> ADP [cytosol] + Andrstrnglc c [extracellular space] + H+ [cytosol] + Phosphate [cytosol]
   Genes: Abcc1

48. Androsterone transport
   Andrstrn c [extracellular space] <-> Andrstrn c [cytosol]

49. Xenobiotic transport
   Antipyrene c [extracellular space] <-> Antipyrene c [cytosol]

50. Xenobiotic transport
   Apnnox c [extracellular space] <-> Apnnox c [cytosol]

51. Xenobiotic transport
   Appnn c [extracellular space] <-> Appnn c [cytosol]

52. Hydroxyprogesterone transport
   Aprgstrn c [extracellular space] <-> Aprgstrn c [cytosol]

53. Aquacob(III)alamin uptake
   Aqcobal c [extracellular space] -> Aqcobal c [cytosol]

54. L arabinoase extracellular transport
   L-Arabinose [extracellular space] <-> L-Arabinose [cytosol]

55. L-arginine transport in via sodium symport
   L-Arginine [extracellular space] + Sodium [extracellular space] -> L-Arginine [cytosol] + Sodium [cytosol]
   Genes: Slc6a14

56. ARGtiDF
   L-Arginine [extracellular space] -> L-Arginine [cytosol]
   Genes: Slc38a4 or Slc7a1 or Slc7a2 or Slc7a3

57. L-ascorbate transport via facilitated diffusion
   L-Ascorbate [extracellular space] <-> L-Ascorbate [cytosol]

58. L-ascorbate transport via proton symport
   L-Ascorbate [extracellular space] + Sodium [extracellular space] <-> L-Ascorbate [cytosol] + Sodium [cytosol]
   Genes: Slc23a2 or Slc23a2 or Slc23a1 or Slc23a1

59. Alpha-Tocopherol (Vit. E) transport
   Alpha-Tocopherol [extracellular space] -> Alpha-Tocopherol [cytosol]

60. Alpha-tocotrienol (Vit. E) transport
   Avite2 c [extracellular space] -> Avite2 c [cytosol]

61. B-alanine secretion via secretory vesicle (ATP driven)
   3 Beta-Alanine [cytosol] + ATP [cytosol] + H2O [cytosol] -> ADP [cytosol] + 3 Beta-Alanine [extracellular space] + H+ [cytosol] + Phosphate [cytosol]
   Genes: Slc32a1

62. (R)-3-Hydroxybutanoate transport via H+ symport
   (R)-3-Hydroxybutanoate [extracellular space] + H+ [extracellular space] <-> (R)-3-Hydroxybutanoate [cytosol] + H+ [cytosol]

63. Bilirubin beta-diglucuronide transport MDR
   ATP [cytosol] + Bildglcur c [cytosol] + H2O [cytosol] -> ADP [cytosol] + Bildglcur c [extracellular space] + H+ [cytosol] + Phosphate [cytosol]
   Genes: Abcc1

64. Bilirubin monoglucuronide transport MDR
   ATP [cytosol] + Bilglcur c [cytosol] + H2O [cytosol] -> ADP [cytosol] + Bilglcur c [extracellular space] + H+ [cytosol] + Phosphate [cytosol]
   Genes: Abcc1

65. Biotin uptake
   Biotin [extracellular space] + H+ [extracellular space] <-> Biotin [cytosol] + H+ [cytosol]
   Genes: Slc16a1

66. Biotin transport via sodium symport
   ATP [cytosol] + Biotin [extracellular space] + H2O [cytosol] + 2 Sodium [extracellular space] -> ADP [cytosol] + Biotin [cytosol] + H+ [cytosol] + 2 Sodium [cytosol] + Phosphate [cytosol]
   Genes: Slc5a6

67. Biotin uptake (antiport)
   Biotin [extracellular space] + H+ [cytosol] -> Biotin [cytosol] + H+ [extracellular space]
   Genes: Slc19a3

68. Butyrate transport via proton symport, reversible
   Butyrate (n-C4:0) [extracellular space] + H+ [extracellular space] <-> Butyrate (n-C4:0) [cytosol] + H+ [cytosol]
   Genes: Slc16a1

69. Beta-Tocopherol (Vit. E) transport
   Beta-Tocopherol [extracellular space] -> Beta-Tocopherol [cytosol]

70. Benzoate transport (diffusion)
   Benzoate [extracellular space] <-> Benzoate [cytosol]

71. CAMP transport (ATP-dependent)
   ATP [cytosol] + CAMP [cytosol] + H2O [cytosol] -> ADP [cytosol] + CAMP [extracellular space] + H+ [cytosol] + Phosphate [cytosol]
   Genes: Abcc5 or Abcc4 or Abcc5

72. Beta-carotene transport via diffusion
   Beta-Carotene [extracellular space] <-> Beta-Carotene [cytosol]

73. Xenobiotic transport
   Carveol c [extracellular space] <-> Carveol c [cytosol]

74. CCA D3t
   Cca d3 c [cytosol] -> Cca d3 c [extracellular space]

75. CGLYt3 2
   Cys-Gly [extracellular space] + 2 H+ [extracellular space] -> Cys-Gly [cytosol] + 2 H+ [cytosol]
   Genes: Slc15a2

76. CGMP transport (ATP-dependent)
   3',5'-Cyclic GMP [cytosol] + ATP [cytosol] + H2O [cytosol] -> 3',5'-Cyclic GMP [extracellular space] + ADP [cytosol] + H+ [cytosol] + Phosphate [cytosol]
   Genes: Abcc5 or Abcc4 or Abcc5

77. Choline, sodium cotransport
   Choline [extracellular space] + Sodium [extracellular space] <-> Choline [cytosol] + Sodium [cytosol]
   Genes: Slc5a7

78. Choline uniport
   Choline [extracellular space] <-> Choline [cytosol]
   Genes: Slc22a5 or Slc22a2 or Slc22a2

79. Cholesterol efflux (ATP depedent)
   ATP [cytosol] + Chsterol c [cytosol] + H2O [cytosol] -> ADP [cytosol] + Chsterol c [extracellular space] + H+ [cytosol] + Phosphate [cytosol]
   Genes: Abca1

80. CITt4 2
   Citrate [extracellular space] + 2 Sodium [extracellular space] <-> Citrate [cytosol] + 2 Sodium [cytosol]
   Genes: Slc13a2

81. CITt4 4
   Citrate [extracellular space] + 4 Sodium [extracellular space] <-> Citrate [cytosol] + 4 Sodium [cytosol]
   Genes: Slc13a5

82. Fatty acid transport via diffusion
   Clpnd c [extracellular space] <-> Clpnd c [cytosol]

83. CO2 transporter via diffusion
   CO2 [extracellular space] <-> CO2 [cytosol]

84. Xenobiotic transport
   Coumarin c [extracellular space] <-> Coumarin c [cytosol]

85. CO transporter via diffusion
   Carbon monoxide [cytosol] <-> Carbon monoxide [extracellular space]

86. Crmp hs transport
   Crmp hs c [cytosol] <-> Crmp hs c [extracellular space]

87. Cortisol transport
   Crtsl c [extracellular space] <-> Crtsl c [cytosol]

88. Corticosterone transport
   Crtstrn c [extracellular space] <-> Crtstrn c [cytosol]

89. Cytosine transport via facilated diffusion
   Cytosine [extracellular space] <-> Cytosine [cytosol]
   Genes: Slc29a2

90. CSPG At
   Cspg a e [golgi apparatus] -> Cspg a e [extracellular space]

91. CSPG Bt
   Cspg b e [golgi apparatus] -> Cspg b e [extracellular space]

92. CSPG Ct
   Cspg c e [golgi apparatus] -> Cspg c e [extracellular space]

93. CSPG Dt
   Cspg d e [golgi apparatus] -> Cspg d e [extracellular space]

94. CSPG Et
   Cspg e e [golgi apparatus] -> Cspg e e [extracellular space]

95. Cyanide transport via diffusion (extracellular to cytosol)
   Hydrogen cyanide [extracellular space] <-> Hydrogen cyanide [cytosol]

96. Cytidine facilated transport in cytosol
   Cytidine [extracellular space] <-> Cytidine [cytosol]
   Genes: Slc29a2 or Slc29a1

97. Cytidine transport in via sodium symport
   Cytidine [extracellular space] + Sodium [extracellular space] -> Cytidine [cytosol] + Sodium [cytosol]
   Genes: Slc28a1 or Slc28a1 or Slc28a3

98. Cytidine transport (1:2 Na/cytd cotransport)
   Cytidine [extracellular space] + 2 Sodium [extracellular space] -> Cytidine [cytosol] + 2 Sodium [cytosol]
   Genes: Slc28a3

99. D  3AIBt
   3aib D c [cytosol] -> 3aib D c [extracellular space]

100. D lactate transport via proton symport
   H+ [extracellular space] + D-Lactate [extracellular space] <-> H+ [cytosol] + D-Lactate [cytosol]
   Genes: Slc16a1 or Slc16a7 or Slc16a8 or Slc16a3

101. Deoxyadenosine transport via diffusion
   Deoxyadenosine [extracellular space] <-> Deoxyadenosine [cytosol]

102. Diacylglycerol Transport
   Dag hs c [extracellular space] <-> Dag hs c [cytosol]

103. D-alanine transport via proton symport
   D-Alanine [extracellular space] + H+ [extracellular space] <-> D-Alanine [cytosol] + H+ [cytosol]
   Genes: Slc36a1

104. L-alanine/glutamine reversible exchange
   D-Alanine [extracellular space] + L-Glutamine [cytosol] <-> D-Alanine [cytosol] + L-Glutamine [extracellular space]
   Genes: Slc7a10 and Slc3a2

105. D-alanine/glycine reversible exchange
   D-Alanine [extracellular space] + Glycine [cytosol] <-> D-Alanine [cytosol] + Glycine [extracellular space]
   Genes: Slc7a10 and Slc3a2

106. L-alanine/glycine reversible exchange
   L-Alanine [extracellular space] + Glycine [cytosol] <-> L-Alanine [cytosol] + Glycine [extracellular space]
   Genes: Slc7a10 and Slc3a2

107. L-alanine/glutamine reversible exchange
   L-Alanine [extracellular space] + L-Glutamine [cytosol] <-> L-Alanine [cytosol] + L-Glutamine [extracellular space]
   Genes: Slc3a2 and Slc7a10

108. L alanine reversible transport via proton symport
   L-Alanine [extracellular space] + H+ [extracellular space] <-> L-Alanine [cytosol] + H+ [cytosol]
   Genes: Slc36a1

109. Alanine transport (Na, H coupled)
   L-Alanine [extracellular space] + H+ [cytosol] + 2 Sodium [extracellular space] <-> L-Alanine [cytosol] + H+ [extracellular space] + 2 Sodium [cytosol]
   Genes: Slc38a5 or Slc38a3

110. L-alanine/L-asparagine Na-dependent exchange (Asn-L in)
   L-Alanine [cytosol] + L-Asparagine [extracellular space] + Sodium [extracellular space] -> L-Alanine [extracellular space] + L-Asparagine [cytosol] + Sodium [cytosol]
   Genes: Slc1a5

111. L-alanine/L-asparagine Na-dependent exchange (Ala-L in)
   L-Alanine [extracellular space] + L-Asparagine [cytosol] + Sodium [extracellular space] -> L-Alanine [cytosol] + L-Asparagine [extracellular space] + Sodium [cytosol]
   Genes: Slc1a5

112. L-alanine/L-cysteine Na-dependent exchange (Cys-L in)
   L-Alanine [cytosol] + L-Cysteine [extracellular space] + Sodium [extracellular space] -> L-Alanine [extracellular space] + L-Cysteine [cytosol] + Sodium [cytosol]
   Genes: Slc1a4 or Slc1a5

113. L-alanine/L-cysteine Na-dependent exchange (Ala-L in)
   L-Alanine [extracellular space] + L-Cysteine [cytosol] + Sodium [extracellular space] -> L-Alanine [cytosol] + L-Cysteine [extracellular space] + Sodium [cytosol]
   Genes: Slc1a4 or Slc1a5

114. L-alanine/L-glutamine Na-dependent exchange (Gln-L in)
   L-Alanine [cytosol] + L-Glutamine [extracellular space] + Sodium [extracellular space] -> L-Alanine [extracellular space] + L-Glutamine [cytosol] + Sodium [cytosol]
   Genes: Slc1a5

115. L-alanine/L-glutamine Na-dependent exchange (Ala-L in)
   L-Alanine [extracellular space] + L-Glutamine [cytosol] + Sodium [extracellular space] -> L-Alanine [cytosol] + L-Glutamine [extracellular space] + Sodium [cytosol]
   Genes: Slc1a5

116. L-alanine/L-serine Na-dependent exchange (Ser-L in)
   L-Alanine [cytosol] + Sodium [extracellular space] + L-Serine [extracellular space] -> L-Alanine [extracellular space] + Sodium [cytosol] + L-Serine [cytosol]
   Genes: Slc1a4 or Slc1a5

117. L-alanine/L-serine Na-dependent exchange (Ala-L in)
   L-Alanine [extracellular space] + Sodium [extracellular space] + L-Serine [cytosol] -> L-Alanine [cytosol] + Sodium [cytosol] + L-Serine [extracellular space]
   Genes: Slc1a4 or Slc1a5

118. L-alanine/L-threonine Na-dependent exchange (Thr-L in)
   L-Alanine [cytosol] + Sodium [extracellular space] + L-Threonine [extracellular space] -> L-Alanine [extracellular space] + Sodium [cytosol] + L-Threonine [cytosol]
   Genes: Slc1a4 or Slc1a5

119. L-alanine/L-threonine Na-dependent exchange (Ala-L in)
   L-Alanine [extracellular space] + Sodium [extracellular space] + L-Threonine [cytosol] -> L-Alanine [cytosol] + Sodium [cytosol] + L-Threonine [extracellular space]
   Genes: Slc1a4 or Slc1a5

120. L-threonine/L-asparagine Na-dependent exchange (Thr-L in)
   L-Asparagine [cytosol] + Sodium [extracellular space] + L-Threonine [extracellular space] -> L-Asparagine [extracellular space] + Sodium [cytosol] + L-Threonine [cytosol]
   Genes: Slc1a5

121. L-cysteine/L-asparagine Na-dependent exchange (Asn-L in)
   L-Asparagine [extracellular space] + L-Cysteine [cytosol] + Sodium [extracellular space] -> L-Asparagine [cytosol] + L-Cysteine [extracellular space] + Sodium [cytosol]
   Genes: Slc1a5

122. Asparagine transport (Na, H coupled)
   L-Asparagine [extracellular space] + H+ [cytosol] + 2 Sodium [extracellular space] <-> L-Asparagine [cytosol] + H+ [extracellular space] + 2 Sodium [cytosol]
   Genes: Slc38a5 or Slc38a3

123. L-cysteine/L-asparagine Na-dependent exchange (Cys-L in)
   L-Asparagine [cytosol] + L-Cysteine [extracellular space] + Sodium [extracellular space] -> L-Asparagine [extracellular space] + L-Cysteine [cytosol] + Sodium [cytosol]
   Genes: Slc1a5

124. L-glutamine/L-asparagine Na-dependent exchange (Asn-L in)
   L-Asparagine [extracellular space] + L-Glutamine [cytosol] + Sodium [extracellular space] -> L-Asparagine [cytosol] + L-Glutamine [extracellular space] + Sodium [cytosol]
   Genes: Slc1a5

125. L-glutamine/L-asparagine Na-dependent exchange (Gln-L in)
   L-Asparagine [cytosol] + L-Glutamine [extracellular space] + Sodium [extracellular space] -> L-Asparagine [extracellular space] + L-Glutamine [cytosol] + Sodium [cytosol]
   Genes: Slc1a5

126. L-serine/L-asparagine Na-dependent exchange (Asn-L in)
   L-Asparagine [extracellular space] + Sodium [extracellular space] + L-Serine [cytosol] -> L-Asparagine [cytosol] + Sodium [cytosol] + L-Serine [extracellular space]
   Genes: Slc1a5

127. L-serine/L-asparagine Na-dependent exchange (Ser-L in)
   L-Asparagine [cytosol] + Sodium [extracellular space] + L-Serine [extracellular space] -> L-Asparagine [extracellular space] + Sodium [cytosol] + L-Serine [cytosol]
   Genes: Slc1a5

128. L-threonine/L-asparagine Na-dependent exchange (Asn-L in)
   L-Asparagine [extracellular space] + Sodium [extracellular space] + L-Threonine [cytosol] -> L-Asparagine [cytosol] + Sodium [cytosol] + L-Threonine [extracellular space]
   Genes: Slc1a5

129. L-cysteine/L-threonine Na-dependent exchange (Thr-L in)
   L-Cysteine [cytosol] + Sodium [extracellular space] + L-Threonine [extracellular space] -> L-Cysteine [extracellular space] + Sodium [cytosol] + L-Threonine [cytosol]
   Genes: Slc1a4 or Slc1a5

130. L-cysteine/L-glutamine Na-dependent exchange (Cys-L in)
   L-Cysteine [extracellular space] + L-Glutamine [cytosol] + Sodium [extracellular space] -> L-Cysteine [cytosol] + L-Glutamine [extracellular space] + Sodium [cytosol]
   Genes: Slc1a5

131. L-cysteine/L-glutamine reversible exchanger
   L-Cysteine [extracellular space] + L-Glutamine [cytosol] <-> L-Cysteine [cytosol] + L-Glutamine [extracellular space]
   Genes: Slc3a2 and Slc7a10

132. L-cysteine/glycine exchanger
   L-Cysteine [cytosol] + Glycine [extracellular space] -> L-Cysteine [extracellular space] + Glycine [cytosol]
   Genes: (Slc3a2 and Slc7a8) or (Slc3a2 and Slc7a8)

133. L-cysteine/glycine exchanger
   L-Cysteine [cytosol] + Glycine [extracellular space] <-> L-Cysteine [extracellular space] + Glycine [cytosol]
   Genes: Slc7a10 and Slc3a2

134. L-serine/L-cysteine Na-dependent exchange (Cys-L in)
   L-Cysteine [extracellular space] + Sodium [extracellular space] + L-Serine [cytosol] -> L-Cysteine [cytosol] + Sodium [cytosol] + L-Serine [extracellular space]
   Genes: Slc1a4 or Slc1a5

135. L-cysteine transport via diffusion (extracellular to cytosol)
   L-Cysteine [extracellular space] <-> L-Cysteine [cytosol]
   Genes: Slc43a2

136. L-cysteine/L-glutamine Na-dependent exchange (Gln-L in)
   L-Cysteine [cytosol] + L-Glutamine [extracellular space] + Sodium [extracellular space] -> L-Cysteine [extracellular space] + L-Glutamine [cytosol] + Sodium [cytosol]
   Genes: Slc1a5

137. L-cysteine/L-threonine Na-dependent exchange (Cys-L in)
   L-Cysteine [extracellular space] + Sodium [extracellular space] + L-Threonine [cytosol] -> L-Cysteine [cytosol] + Sodium [cytosol] + L-Threonine [extracellular space]
   Genes: Slc1a4 or Slc1a5

138. L-serine/L-cysteine Na-dependent exchange (Ser-L in)
   L-Cysteine [cytosol] + Sodium [extracellular space] + L-Serine [extracellular space] -> L-Cysteine [extracellular space] + Sodium [cytosol] + L-Serine [cytosol]
   Genes: Slc1a4 or Slc1a5

139. L-cysteine reversible transport via sodium symport
   L-Cysteine [extracellular space] + Sodium [extracellular space] -> L-Cysteine [cytosol] + Sodium [cytosol]
   Genes: Slc6a14

140. L-cystine/glycine exchanger (cystine in)
   L Cystine C6H12N2O4S2 [extracellular space] + L-Serine [cytosol] -> L Cystine C6H12N2O4S2 [cytosol] + L-Serine [extracellular space]
   Genes: Slc3a1 and Slc7a9

141. L-serine/L-glutamine Na-dependent exchange (Ser-L in)
   L-Glutamine [cytosol] + Sodium [extracellular space] + L-Serine [extracellular space] -> L-Glutamine [extracellular space] + Sodium [cytosol] + L-Serine [cytosol]
   Genes: Slc1a5

142. L-serine/L-glutamine Na-dependent exchange (Gln-L in)
   L-Glutamine [extracellular space] + Sodium [extracellular space] + L-Serine [cytosol] -> L-Glutamine [cytosol] + Sodium [cytosol] + L-Serine [extracellular space]
   Genes: Slc1a5

143. Glutamine transport (Na, H coupled)
   L-Glutamine [extracellular space] + H+ [cytosol] + 2 Sodium [extracellular space] <-> L-Glutamine [cytosol] + H+ [extracellular space] + 2 Sodium [cytosol]
   Genes: Slc38a5 or Slc38a3

144. D-Serine/Glutamine reversible exchange
   L-Glutamine [cytosol] + D-Serine [extracellular space] <-> L-Glutamine [extracellular space] + D-Serine [cytosol]
   Genes: Slc7a10 and Slc3a2

145. L-threonine/L-glutamine Na-dependent exchange (Gln-L in)
   L-Glutamine [extracellular space] + Sodium [extracellular space] + L-Threonine [cytosol] -> L-Glutamine [cytosol] + Sodium [cytosol] + L-Threonine [extracellular space]
   Genes: Slc1a5

146. L-Serine/Glutamine reversible exchange
   L-Glutamine [cytosol] + L-Serine [extracellular space] <-> L-Glutamine [extracellular space] + L-Serine [cytosol]
   Genes: Slc7a10 and Slc3a2

147. L-glutamine reversible transport via sodium symport
   L-Glutamine [extracellular space] + Sodium [extracellular space] -> L-Glutamine [cytosol] + Sodium [cytosol]
   Genes: Slc38a2 or Slc38a1 or Slc6a14 or Slc38a4

148. L-threonine/L-glutamine Na-dependent exchange (Thr-L in)
   L-Glutamine [cytosol] + Sodium [extracellular space] + L-Threonine [extracellular space] -> L-Glutamine [extracellular space] + Sodium [cytosol] + L-Threonine [cytosol]
   Genes: Slc1a5

149. L-threonine/glycine reversible exchange
   L-Glutamine [cytosol] + L-Threonine [extracellular space] <-> L-Glutamine [extracellular space] + L-Threonine [cytosol]
   Genes: Slc7a10 and Slc3a2

150. L-serine/L-threonine Na-dependent exchange (Ser-L in)
   Sodium [extracellular space] + L-Serine [extracellular space] + L-Threonine [cytosol] -> Sodium [cytosol] + L-Serine [cytosol] + L-Threonine [extracellular space]
   Genes: Slc1a4 or Slc1a5

151. L-Serine/Glycine reversible exchange
   Glycine [cytosol] + L-Serine [extracellular space] <-> Glycine [extracellular space] + L-Serine [cytosol]
   Genes: Slc7a10 and Slc3a2

152. Glycine reversible transport via proton symport
   Glycine [extracellular space] + H+ [extracellular space] <-> Glycine [cytosol] + H+ [cytosol]
   Genes: Slc36a1

153. Glycine secretion via secretory vesicle (ATP driven)
   ATP [cytosol] + 3 Glycine [cytosol] + H2O [cytosol] -> ADP [cytosol] + 3 Glycine [extracellular space] + H+ [cytosol] + Phosphate [cytosol]
   Genes: Slc32a1

154. Glycine transport via sodium symport
   Glycine [extracellular space] + Sodium [extracellular space] -> Glycine [cytosol] + Sodium [cytosol]
   Genes: Slc38a2 or Slc38a1 or Slc6a14 or Slc38a4

155. D-Serine/Glycine reversible exchange
   Glycine [cytosol] + D-Serine [extracellular space] <-> Glycine [extracellular space] + D-Serine [cytosol]
   Genes: Slc7a10 and Slc3a2

156. L-threonine/glycine reversible exchange
   Glycine [cytosol] + L-Threonine [extracellular space] <-> Glycine [extracellular space] + L-Threonine [cytosol]
   Genes: Slc7a10 and Slc3a2

Subsystem: Transport, Extracellular